Valine, leucine, and isoleucine metabolism in Corynebacterium matruchotii NCTC10254
Subsystem of AGORA2 Corynebacterium matruchotii NCTC10254, a genome-scale metabolic model of Corynebacterium matruchotii NCTC10254, version 2.01. It holds 26 reactions and 14 genes.

1. (R)-2,3-Dihydroxy-3-methylpentanoate:NADP+ oxidoreductase, EC 1.1.1.86
   (R)-2,3-Dihydroxy-3-methylpentanoate + NADP+ ⇌ (R)-3-Hydroxy-3-methyl-2-oxopentanoate + H+ + NADPH  (cytosol)
   Genes: DR045_RS10785

2. (S)-2-Aceto-2-hydroxybutanoate isomerase, EC 1.1.1.86, 5.4.99.3
   (S)-2-Aceto-2-hydroxybutanoate ⇌ (R)-3-Hydroxy-3-methyl-2-oxopentanoate  (cytosol)
   Genes: DR045_RS10785

3. 3-hydroxyisobutyryl-CoA hydrolase, EC 3.1.2.4
   (S)-3-Hydroxyisobutyryl-CoA + H2O → 3-hydroxy-2-methylpropanoate + CoA + H+  (cytosol)
   Genes: DR045_RS10125

4. 3-methylbutanoyl-CoA:enzyme N6-(dihydrolipoyl)lysine, EC 2.3.1.168
   dihydrolipoamide + Isovaleryl-CoA ⇌ S-(2-Methylbutanoyl)-dihydrolipoamide + CoA  (cytosol)
   Genes: DR045_RS04760

5. (S)-2-methylbutanoyl-CoA:enzyme N6-(dihydrolipoyl)lysine S-(2-methylbutanoyl)transferase, EC 2.3.1.168
   2-methylbutanoyl-CoA(4-) + dihydrolipoamide ⇌ S-(2-Methylbutanoyl)-dihydrolipoamide + CoA  (cytosol)
   Genes: DR045_RS04760

6. acyl-CoA dehydrogenase (Isobutiryl-CoA), EC 1.3.8.1
   2 isobutyryl-CoA(4-) + O2 → 2 2-Methylprop-2-enoyl-CoA + 2 H2O  (cytosol)
   Genes: DR045_RS02020

7. dihydroxy-acid dehydratase (2,3-dihydroxy-3-methylbutanoate), EC 4.2.1.9
   (R)-2,3-Dihydroxy-3-methylbutanoate → 3-methyl-2-oxobutanoate + H2O  (cytosol)
   Genes: DR045_RS10810

8. 3-methyl-2-oxobutanoate synthase, EC 2.3.3.13, 4.1.3.12
   3-Carboxy-3-hydroxy-4-methylpentanoate + CoA + H+ ⇌ 3-methyl-2-oxobutanoate + Acetyl-CoA + H2O  (cytosol)
   Genes: DR045_RS03160

9. Valine Transaminase, EC 2.6.1.42, 2.6.1.6
   2-Oxoglutarate + L-valine ⇌ 3-methyl-2-oxobutanoate + L-glutamate  (cytosol)
   Genes: DR045_RS04775

10. Valine-pyruvate aminotransferase, reversible, EC 2.6.1.66
   Pyruvate + L-valine ⇌ 3-methyl-2-oxobutanoate + L-alanine  (cytosol)
   Genes: DR045_RS06930

11. Isoleucine Transaminase, EC 2.6.1.42
   2-Oxoglutarate + L-isoleucine ⇌ 3-methyl-2-oxopentanoate + L-glutamate  (cytosol)
   Genes: DR045_RS04775

12. 2-oxoisovalerate dehydrogenase (acylating; 3-methyl-2-oxopentanoate), EC 1.2.1.25
   3-methyl-2-oxopentanoate + CoA + NAD+ → 2-methylbutanoyl-CoA(4-) + CO2 + NADH  (cytosol)

13. (S)-2-methylbutanoyl-CoA:oxygen 2,3-oxidoreductase, EC 1.3.8.1
   2 2-methylbutanoyl-CoA(4-) + O2 → 2 2-methylcrotonoyl-CoA(4-) + 2 H2O  (cytosol)
   Genes: DR045_RS02020

14. Leucine Transaminase, EC 2.6.1.42, 2.6.1.6, 2.6.1.67
   2-Oxoglutarate + L-leucine ⇌ 4-methyl-2-oxopentanoate + L-glutamate  (cytosol)
   Genes: DR045_RS04775

15. Dihydroxy-acid dehydratase (2,3-dihydroxy-3-methylpentanoate), EC 4.2.1.9
   (R)-2,3-Dihydroxy-3-methylpentanoate → 3-methyl-2-oxopentanoate + H2O  (cytosol)
   Genes: DR045_RS10810

16. 2-methylpropanoyl-coa[c]:enzyme N6-(dihydrolipoyl)lysine, EC 2.3.1.168
   dihydrolipoamide + isobutyryl-CoA(4-) ⇌ S-(2-Methylpropanoyl)-dihydrolipoamide + CoA  (cytosol)
   Genes: DR045_RS04760

17. 3-isopropylmalate dehydrogenase (EC 1.1.1.85)
   3-Carboxy-2-hydroxy-4-methylpentanoate + NAD+ ⇌ 3-Carboxy-4-methyl-2-oxopentanoate + H+ + NADH  (cytosol)
   Genes: DR045_RS10740

18. 3-isopropylmalate dehydratase, EC 4.2.1.33
   3-Carboxy-2-hydroxy-4-methylpentanoate ⇌ 2-Isopropylmaleate + H2O  (cytosol)
   Genes: DR045_RS10655 or DR045_RS10660 or (DR045_RS10660 and DR045_RS10655)

19. 2-isopropylmalate hydratase, EC 4.2.1.33
   2-Isopropylmaleate + H2O ⇌ 3-Carboxy-3-hydroxy-4-methylpentanoate  (cytosol)
   Genes: DR045_RS10655 or DR045_RS10660 or (DR045_RS10655 and DR045_RS10660)

20. ketol-acid reductoisomerase (2,3-dihydroxy-3-methylbutanoate), EC 1.1.1.86
   (R)-2,3-Dihydroxy-3-methylbutanoate + NADP+ ⇌ (S)-2-Acetolactate + H+ + NADPH  (cytosol)
   Genes: DR045_RS10785

21. 2-Acetolactate pyruvate-lyase (carboxylating), EC 2.2.1.6
   (S)-2-Acetolactate + Thiamine diphosphate ⇌ Hydroxy ethyl Thiamin diphosphate + Pyruvate  (cytosol)
   Genes: DR045_RS10790 and DR045_RS10795

22. (S)-2-Aceto-2-hydroxybutanoate pyruvate-lyase (carboxylating), EC 2.2.1.6
   2-Oxobutanoate + Hydroxy ethyl Thiamin diphosphate ⇌ (S)-2-Aceto-2-hydroxybutanoate + Thiamine diphosphate  (cytosol)
   Genes: DR045_RS10790 and DR045_RS10795

23. pyruvatethiamin diphosphate acetaldehydetransferase, EC 2.2.1.6
   H+ + Pyruvate + Thiamine diphosphate → CO2 + Hydroxy ethyl Thiamin diphosphate  (cytosol)
   Genes: (DR045_RS10790 and DR045_RS10795) or DR045_RS06245

24. Lipoamide synthase, EC 1.2.4.1
   S-Acetyldihydrolipoamide + Thiamine diphosphate → Hydroxy ethyl Thiamin diphosphate + lipoamide  (cytosol)
   Genes: DR045_RS06245

25. (S)-2-Acetolactate isomerase, EC 5.4.99.3, 1.1.1.86
   (S)-2-Acetolactate ⇌ 2-Oxo-3-hydroxyisovalerate  (cytosol)
   Genes: DR045_RS10785

26. ketol-acid reductoisomerase (2,3-dihydroxy-3-methylbutanoate), EC 1.1.1.86
   (R)-2,3-Dihydroxy-3-methylbutanoate + NADP+ ⇌ 2-Oxo-3-hydroxyisovalerate + H+ + NADPH  (cytosol)
   Genes: DR045_RS10785

Genes: DR045_RS10785, DR045_RS04760, DR045_RS10125, DR045_RS03160, DR045_RS10790, DR045_RS10795, DR045_RS06245, DR045_RS02020, DR045_RS10810, DR045_RS04775, DR045_RS10740, DR045_RS10655, DR045_RS10660, DR045_RS06930